One subsystem of Path2Models BMID000000141494, a genome-scale metabolic model of Geobacillus thermodenitrificans (strain NG80-2): 1 reaction.
The model assigns no subsystems; reactions are grouped by the KEGG pathway of their KEGG reaction, so a group may be only a fragment of its pathway. Arrows are two-way because the pipeline did not curate directions.

1. 2-trans,6-trans-farnesol:NADP+ 1-oxidoreductase, EC 1.1.1.216
   H(+) + (2E,6E)-farnesal + NADPH ⇌ (2E,6E)-farnesol + NADP(+)  (intracellular)

Subsystem: Insect hormone biosynthesis